One subsystem of Alcanivorax-pacificus (paromita98/RECONSTRUCTION-OF-GENOME-SCALE-METABOLIC-MODEL), a genome-scale metabolic model of Isoalcanivorax pacificus: 6 reactions and 7 genes.

reaction | equation | compartment | EC | gene rule | PMID
N6-(L-1,3-Dicarboxypropyl)-L-lysine:NADP+ oxidoreductase (L-lysine-forming) | H2O + NADP + Saccharopine ⇌ H+ + 2-Oxoglutarate + NADPH + L-Lysine | cytosol | 1.5.1.8 | - | -
L-2-Aminoadipate:2-oxoglutarate aminotransferase | 2-Oxoglutarate + L-2-Aminoadipate ⇌ L-Glutamate + 2-Oxoadipate | cytosol | 2.6.1.39 | - | -
N6-(L-1,3-Dicarboxypropyl)-L-lysine:NAD+ oxidoreductase | H2O + NAD + Saccharopine ⇌ H+ + NADH + L-Glutamate + 2-Aminoadipate 6-semialdehyde | cytosol | 1.5.1.9 | NZ_CP004387_1_1807126_1805939 | -
L-2-Aminoadipate-6-semialdehyde:NAD+ 6-oxidoreductase | H2O + NAD + 2-Aminoadipate 6-semialdehyde ⇌ 2 H+ + NADH + L-2-Aminoadipate | cytosol | 1.2.1.31 | NZ_CP004387_1_1159626_1162745 or NZ_CP004387_1_1170067_1177032 or NZ_CP004387_1_1174996_1180008 or NZ_CP004387_1_1179253_1184508 or NZ_CP004387_1_1184816_1187992 or NZ_CP004387_1_1184903_1192474 | -
L-2-Aminoadipate-6-semialdehyde:NADP+ 6-oxidoreductase | H2O + NADP + 2-Aminoadipate 6-semialdehyde ⇌ 2 H+ + NADPH + L-2-Aminoadipate | cytosol | 1.2.1.31 | NZ_CP004387_1_1159626_1162745 or NZ_CP004387_1_1170067_1177032 or NZ_CP004387_1_1174996_1180008 or NZ_CP004387_1_1179253_1184508 or NZ_CP004387_1_1184816_1187992 or NZ_CP004387_1_1184903_1192474 | -
L-2-Aminoadipate-6-semialdehyde:NAD(P)+ 6-oxidoreductase | PPi + alpha-Aminoadipoyl-C6-AMP → ATP + L-2-Aminoadipate | cytosol | 1.2.1.31 | NZ_CP004387_1_1159626_1162745 or NZ_CP004387_1_1170067_1177032 or NZ_CP004387_1_1174996_1180008 or NZ_CP004387_1_1179253_1184508 or NZ_CP004387_1_1184816_1187992 or NZ_CP004387_1_1184903_1192474 | -

Subsystem: L-lysine degradation XI (mammalian)